Cardiolipin Biosynthesis CL(8:0/i-13:0/16:0/18:2(9Z,11Z)) (SMP0432479)

Organism: Mus musculus
Category: Metabolite Pathway / Metabolic

Summary
Cardiolipin (CL) is an important component of the inner mitochondrial membrane where it constitutes about 20% of the total lipid composition. It is essential for the optimal function of numerous enzymes that are involved in mitochondrial energy metabolism (Wikipedia). Cardiolipin biosynthesis occurs mainly in the mitochondria, but there also exists an alternative synthesis route for CDP-diacylglycerol that takes place in the endoplasmic reticulum. This second route may supplement this pathway. All membrane-localized enzymes are coloured dark green in the image. First, dihydroxyacetone phosphate (or glycerone phosphate) from glycolysis is used by the cytosolic enzyme glycerol-3-phosphate dehydrogenase [NAD(+)] to synthesize sn-glycerol 3-phosphate. Second, the mitochondrial outer membrane enzyme glycerol-3-phosphate acyltransferase esterifies an acyl-group to the sn-1 position of sn-glycerol 3-phosphate to form 1-acyl-sn-glycerol 3-phosphate (lysophosphatidic acid or LPA). Third, the enzyme 1-acyl-sn-glycerol-3-phosphate acyltransferase converts LPA into phosphatidic acid (PA or 1,2-diacyl-sn-glycerol 3-phosphate) by esterifying an acyl-group to the sn-2 position of the glycerol backbone. PA is then transferred to the inner mitochondrial membrane to continue cardiolipin synthesis. Fourth, magnesium-dependent phosphatidate cytidylyltransferase catalyzes the conversion of PA into CDP-diacylglycerol. Fifth, CDP-diacylglycerol--glycerol-3-phosphate 3-phosphatidyltransferase synthesizes phosphatidylglycerophosphate (PGP). Sixth, phosphatidylglycerophosphatase and protein-tyrosine phosphatase dephosphorylates PGP to form phosphatidylglycerol (PG). Last, cardiolipin synthase catalyzes the synthesis of cardiolipin by transferring a phosphatidyl group from a second CDP-diacylglycerol to PG. It requires a divalent metal cation cofactor.

References
PMID 3027100, PMID 3755721, PMID 3015943, PMID 1721057, PMID 16682971, PMID 16141072